Pathway: Propanoate metabolism - Nostoc sp. PCC 7120
KEGG pathway ana00640
Organism: Nostoc sp. PCC 7120 (Prokaryotes > Bacteria > Cyanobacteriota > Nostoc)
Derived from the reference map by orthology, which does not show that the pathway is active here.
Class: Metabolism > Carbohydrate metabolism

Reactions
Oxaloacetate + Propanoyl-CoA <=> 2-Methylcitrate. 2-Methylcitrate + CoA <=> Propanoyl-CoA + Oxaloacetate + H2O (R00931, EC 2.3.3.5). Catalysed by 2-methylcitrate synthase: gltA (alr0222).
(Z)-But-2-ene-1,2,3-tricarboxylate <=> (2S,3R)-3-Hydroxybutane-1,2,3-tricarboxylate. (2S,3R)-3-Hydroxybutane-1,2,3-tricarboxylate <=> (Z)-But-2-ene-1,2,3-tricarboxylate + H2O (R04425, EC 4.2.1.99). Catalysed by aconitate hydratase 2 / 2-methylisocitrate dehydratase: all1267.
Propanoyl-CoA <=> Propionyladenylate. Propionyladenylate + CoA <=> AMP + Propanoyl-CoA (R00926, EC 6.2.1.1). Catalysed by acetyl-CoA synthetase: all4257.
Propionyladenylate <=> Propanoate. ATP + Propanoate <=> Diphosphate + Propionyladenylate (R01354, EC 6.2.1.1). Catalysed by acetyl-CoA synthetase: all4257.
Enzyme N6-(dihydrolipoyl)lysine => Enzyme N6-(lipoyl)lysine. Enzyme N6-(dihydrolipoyl)lysine + NAD+ <=> Enzyme N6-(lipoyl)lysine + NADH + H+ (R07618, EC 1.8.1.4). Catalysed by dihydrolipoyl dehydrogenase: alr4745.
Propanoate <=> Propanoyl phosphate. ATP + Propanoate <=> ADP + Propanoyl phosphate (R01353, EC 2.7.2.1). Catalysed by acetate kinase: ackA (all2561).
beta-Alanine <=> 3-Oxopropanoate. beta-Alanine + 2-Oxoglutarate <=> 3-Oxopropanoate + L-Glutamate (R00908, EC 2.6.1.19). Catalysed by 4-aminobutyrate aminotransferase: alr2398.
Acetyl-CoA => Malonyl-CoA. ATP + Acetyl-CoA + HCO3- <=> ADP + Orthophosphate + Malonyl-CoA (R00742, EC 6.4.1.2). Catalysed by acetyl-CoA carboxylase, biotin carboxylase subunit: accC (alr0939); acetyl-CoA carboxylase carboxyl transferase subunit alpha: accA (alr5285); acetyl-CoA carboxylase carboxyl transferase subunit beta: accD (all2364); acetyl-CoA carboxylase biotin carboxyl carrier protein: accB (all5057).
Succinate <=> Succinyl-CoA. ATP + Succinate + CoA <=> ADP + Orthophosphate + Succinyl-CoA (R00405, EC 6.2.1.5). Catalysed by succinyl-CoA synthetase alpha subunit: all3913; succinyl-CoA synthetase beta subunit: all3914.
Methylglyoxal => Hydroxyacetone. Methylglyoxal + NADPH + H+ <=> Hydroxyacetone + NADP+ (R02528, EC 1.1.1.-). Catalysed by NADP-dependent alcohol dehydrogenase: alr4566.
